Alanine and Aspartate Metabolism in an organism or community that the file does not name
Subsystem of SRR9219865.asm1 (Gibbons-Lab/2021_microbiome_course_data), a genome-scale metabolic model of an organism or community that the file does not name. It holds 11 reactions and 21 genes.
The model file names no subsystems; reactions are grouped by the subsystem or pathway that their identifiers have in BiGG, VMH, KEGG or MetaCyc, so a group may be only a fragment of its pathway.

reaction | equation | compartment | EC | gene rule | PMID
Alanine racemase | L-Alanine <=> D-Alanine | cytosol | 5.1.1.1 | k141_331_20 or k141_66_24 or k141_88_22 | -
D-Amino acid dehydrogenase | D-Alanine + FAD + H2O => FADH2 + Ammonium + Pyruvate | cytosol | 1.4.99.1 | k141_88_21 | -
L-alanine transaminase | 2-Oxoglutarate + L-Alanine <=> L-Glutamate + Pyruvate | cytosol | 2.6.1.2 | k141_1170_27 or k141_691_103 or k141_880_4 | -
Aspartate transaminase | 2-Oxoglutarate + L-Aspartate <=> L-Glutamate + Oxaloacetate | cytosol | 2.6.1.1 | k141_1170_27 or k141_1383_75 or k141_1487_61 or k141_331_19 or k141_691_103 or k141_720_28 or k141_78_20 or k141_880_4 | -
L-asparaginase | L-Asparagine + H2O => L-Aspartate + Ammonium | periplasm | 3.5.1.1, 3.5.1.38, 3.5.5.4 | k141_590_76 or k141_66_33 | -
Aspartate racemase | D-Aspartate <=> L-Aspartate | cytosol | 5.1.1.13 | k141_1487_34 | -
Asparagine synthase (glutamine-hydrolysing) | L-Aspartate + ATP + L-Glutamine + H2O => AMP + L-Asparagine + L-Glutamate + H+ + Diphosphate | cytosol | 6.3.5.4 | k141_1409_28 or k141_807_9 | -
L-asparaginase | L-Asparagine + H2O => L-Aspartate + Ammonium | cytosol | 3.5.1.1, 3.5.1.38, 3.5.5.4 | k141_1421_51 or k141_590_76 or k141_66_33 or k141_807_9 | -
Asparagine synthetase | L-Aspartate + ATP + Ammonium => AMP + L-Asparagine + H+ + Diphosphate | cytosol | 6.3.1.1, 6.3.5.4 | k141_1409_28 or k141_66_33 or k141_98_3 | -
L-aspartate oxidase | L-Aspartate + H2O + O2 => Hydrogen peroxide + Ammonium + Oxaloacetate | cytosol | 1.4.3.16, 1.4.3.2 | k141_1540_55 | -
L-aspartase | L-Aspartate => Fumarate + Ammonium | cytosol | 4.3.1.1 | k141_201_62 | -